Glycerolipid metabolism in Ilyobacter polytropus DSM 2926
Subsystem of KBase model GCF_000165505.1, a genome-scale metabolic model of Ilyobacter polytropus DSM 2926. It holds 5 reactions and 20 genes.
The model file names no subsystems; reactions are grouped by the subsystem or pathway that their identifiers have in BiGG, VMH, KEGG or MetaCyc, so a group may be only a fragment of its pathway.

1. glycerol:NAD+ 2-oxidoreductase, EC 1.1.1.6
   NAD + Glycerol <-> NADH + H+ + Glycerone  (cytosol)
   Genes: ILYOP_RS05425

2. ATP:glycerone phosphotransferase, EC 2.7.1.29
   ATP + Glycerone <-> ADP + H+ + Glycerone-phosphate  (cytosol)
   Genes: ILYOP_RS02335 or ILYOP_RS02340

3. ATP:glycerol 3-phosphotransferase, EC 2.7.1.30
   ATP + Glycerol <-> ADP + H+ + Glycerol-3-phosphate  (cytosol)
   Genes: ILYOP_RS08745 and ILYOP_RS00090 and ILYOP_RS08775

4. Glycerol:NAD+ oxidoreductase, EC 1.1.1.-, 1.1.1.1, 1.1.1.21
   NAD + Glycerol <-> NADH + H+ + D-Glyceraldehyde  (cytosol)
   Genes: ILYOP_RS01865 and ILYOP_RS10930 and ILYOP_RS11375 and ILYOP_RS06195 and ILYOP_RS02620 and ILYOP_RS04665 and ILYOP_RS14915 and ILYOP_RS00355 and ILYOP_RS02455 and ILYOP_RS00320 and ILYOP_RS12785 and ILYOP_RS08110 and ILYOP_RS02115

5. propane-1,3-diol:NAD+ 1-oxidoreductase, EC 1.1.1.202
   NAD + 1,3-Propanediol <-> NADH + H+ + 3-Hydroxypropanal  (cytosol)
   Genes: ILYOP_RS06530

Genes: ILYOP_RS05425, ILYOP_RS08745, ILYOP_RS00090, ILYOP_RS08775, ILYOP_RS01865, ILYOP_RS10930, ILYOP_RS11375, ILYOP_RS06195, ILYOP_RS02620, ILYOP_RS04665, ILYOP_RS14915, ILYOP_RS00355, ILYOP_RS02455, ILYOP_RS00320, ILYOP_RS12785, ILYOP_RS08110, ILYOP_RS02115, ILYOP_RS06530, ILYOP_RS02335, ILYOP_RS02340